412419.20 (emmamglass/PATHGENN): Steroid biosynthesis
Organism: Borrelia duttonii Ly
4 reactions and 1 gene.
The model file names no subsystems; reactions are grouped by the subsystem or pathway that their identifiers have in BiGG, VMH, KEGG or MetaCyc, so a group may be only a fragment of its pathway.
Identifiers like hhy:Halhy_6584 are KEGG genes, often of other species, which seem to stand in for this genome's matching genes.

- Episterol + NADP <-> 5-Dehydroepisterol + NADPH + H+ in the cytosol. 5alpha-cholest-7-en-3beta-ol, NAD(P)H:oxygen 5-oxidoreductase (EC 1.14.21.6), encoded by hhy:Halhy_6584.
- Episterol <-> 2 H+ + 5-Dehydroepisterol in the cytosol. R07491 (EC 1.14.21.6, 1.3.3.-), encoded by hhy:Halhy_6584.
- delta7-Avenasterol <-> 5-Dehydroavenasterol + 2 H+ in the cytosol. rxn07317 (EC 1.14.21.6), encoded by hhy:Halhy_6584.
- Lathosterol + NADPH + O2 + H+ -> Provitamin D3 + 2 H2O + NADP in the cytosol. Delta7-Sterol-C5(6)-Desaturase (EC 1.14.21.6), encoded by hhy:Halhy_6584.